One subsystem of Borkfalkia_sp904373255_corn_gapFilled_adapted (ParkinsonLab/Chicken_microbiome), a genome-scale metabolic model of an organism or community that the file does not name: 5 reactions and 1 gene.

reaction | equation | compartment | EC | gene rule | PMID
murein D,D-carboxypeptidase (murein5p5p) (periplasm) | H2O + two linked disacharide pentapeptide murein units (uncrosslinked, middle of chain) <=> D-Alanine + two linked disacharide pentapeptide and tetrapeptide murein units (uncrosslinked, middle of chain) | cytosol | 3.4.16.4 | k141_290_1881_3563 | -
murein D,D-carboxypeptidase (murein5px4p) (periplasm) | D-Alanine + two disacharide linked murein units, tetrapeptide corsslinked tetrapeptide (A2pm->D-ala) (middle of chain) => H2O + two disacharide linked murein units, pentapeptide crosslinked tetrapeptide (A2pm->D-ala) (middle of chain) | cytosol | 3.4.16.4 | k141_290_1881_3563 | -
murein D,D-carboxypeptidase (murein5px4px4p) (periplasm) | D-Alanine + three disacharide linked murein units (tetrapeptide crosslinked tetrapeptide (A2pm->D-ala) & tetrapeptide corsslinked tetrapeptide (A2pm->D-ala)) (middle of chain) => H2O + three disacharide linked murein units (pentapeptide crosslinked tetrapeptide (A2pm->D-ala) tetrapeptide corsslinked tetrapeptide (A2pm->D-ala)) (middle of chain) | cytosol | 3.4.16.4 | k141_290_1881_3563 | -
murein D,D-carboxypeptidase (murein5p4p) (periplasm) | H2O + two linked disacharide pentapeptide and tetrapeptide murein units (uncrosslinked, middle of chain) <=> D-Alanine + two linked disacharide tetrapeptide murein units (uncrosslinked, middle of chain) | cytosol | 3.4.16.4 | k141_290_1881_3563 | -
murein D,D-carboxypeptidase (murein5p3p) (periplasm) | H2O + two linked disacharide pentapeptide and tripeptide murein units (uncrosslinked, middle of chain) <=> D-Alanine + two linked disacharide tetrapeptide and tripeptide murein units (uncrosslinked, middle of chain) | cytosol | 3.4.16.4 | k141_290_1881_3563 | -

Subsystem: peptidoglycan maturation (meso-diaminopimelate containing)